Cardiolipin Biosynthesis CL(12:0/19:0/i-24:0/i-24:0) (SMP0191464)

Organism: Homo sapiens
Category: Metabolite Pathway / Metabolic

Description
Cardiolipin (CL) is an important component of the inner mitochondrial membrane where it constitutes about 20% of the total lipid composition. It is essential for the optimal function of numerous enzymes that are involved in mitochondrial energy metabolism (Wikipedia). Cardiolipin biosynthesis occurs mainly in the mitochondria, but there also exists an alternative synthesis route for CDP-diacylglycerol that takes place in the endoplasmic reticulum. This second route may supplement this pathway. All membrane-localized enzymes are coloured dark green in the image. First, dihydroxyacetone phosphate (or glycerone phosphate) from glycolysis is used by the cytosolic enzyme glycerol-3-phosphate dehydrogenase [NAD(+)] to synthesize sn-glycerol 3-phosphate. Second, the mitochondrial outer membrane enzyme glycerol-3-phosphate acyltransferase esterifies an acyl-group to the sn-1 position of sn-glycerol 3-phosphate to form 1-acyl-sn-glycerol 3-phosphate (lysophosphatidic acid or LPA). Third, the enzyme 1-acyl-sn-glycerol-3-phosphate acyltransferase converts LPA into phosphatidic acid (PA or 1,2-diacyl-sn-glycerol 3-phosphate) by esterifying an acyl-group to the sn-2 position of the glycerol backbone. PA is then transferred to the inner mitochondrial membrane to continue cardiolipin synthesis. Fourth, magnesium-dependent phosphatidate cytidylyltransferase catalyzes the conversion of PA into CDP-diacylglycerol. Fifth, CDP-diacylglycerol--glycerol-3-phosphate 3-phosphatidyltransferase synthesizes phosphatidylglycerophosphate (PGP). Sixth, phosphatidylglycerophosphatase and protein-tyrosine phosphatase dephosphorylates PGP to form phosphatidylglycerol (PG). Last, cardiolipin synthase catalyzes the synthesis of cardiolipin by transferring a phosphatidyl group from a second CDP-diacylglycerol to PG. It requires a divalent metal cation cofactor.

Proteins
Glycerol-3-phosphate dehydrogenase [NAD(+)], cytoplasmic (GPD1, P21695); 1-Acyl-sn-glycerol-3-phosphate acyltransferase epsilon (AGPAT5, Q9NUQ2); Phosphatidate cytidylyltransferase 2 (CDS2, O95674); CDP-diacylglycerol--glycerol-3-phosphate 3-phosphatidyltransferase, mitochondrial (PGS1, Q32NB8); Phosphatidylglycerophosphatase and protein-tyrosine phosphatase 1 (PTPMT1, Q8WUK0); Cardiolipin synthase (CRLS1, Q9UJA2); Glycerol-3-phosphate acyltransferase

Genes in the diagram
GPAM

Metabolites
CDP-DG(i-24:0/i-24:0); Coenzyme A; Cytidine monophosphate; Cytidine triphosphate; Dihydroxyacetone phosphate; Glycerol 3-phosphate; Hydrogen Ion; Lauroyl-CoA; LysoPA(12:0/0:0); NAD; NADH; Nonadecanoyl-CoA; PG(16:0/16:0); Phosphate; Pyrophosphate; Water

Reactions among these elements
1. Dihydroxyacetone phosphate + NADH => Glycerol 3-phosphate + NAD; catalysed by Glycerol-3-phosphate dehydrogenase [NAD(+)], cytoplasmic (GPD1)
2. Lauroyl-CoA + Glycerol 3-phosphate => Coenzyme A + LysoPA(12:0/0:0); catalysed by Glycerol-3-phosphate acyltransferase (GPAM), glycerol-3-phosphate acyltransferase

References
PMID 16678169, PMID 21173190, PMID 22409430, PMID 18238778, PMID 16460752, PMID 24549054, PMID 7772607, PMID 14702039, PMID 17974005